One subsystem of AGORA2 Escherichia coli KTE34, a genome-scale metabolic model of Escherichia coli KTE34, version 2.01: 5 reactions and 4 genes.

- Dimethylallyl diphosphate + Isopentenyl diphosphate → Geranyl diphosphate + Diphosphate in the cytosol. Dimethylallyltranstransferase (EC 2.5.1.1), encoded by unknown genes and WEY_RS04250 and WEY_RS18905.
- Geranyl diphosphate + Isopentenyl diphosphate → Farnesyl diphosphate + Diphosphate in the cytosol. Geranyltranstransferase (EC 2.5.1.10), encoded by (unknown gene and WEY_RS04250 and unknown gene and WEY_RS18905) or WEY_RS18905.
- Farnesyl diphosphate + Isopentenyl diphosphate → 2-trans,6-trans,10-trans-geranylgeranyl diphosphate(3-) + Diphosphate in the cytosol. Farnesyltranstransferase (EC 2.5.1.29), encoded by WEY_RS04250.
- Farnesyl diphosphate + Isopentenyl diphosphate → Diphosphate + trans,trans,cis-Geranylgeranyl diphosphate in the cytosol. Farnesyltranstransferase (Trans, Trans, Cis-Geranylgeranyl Diphosphate-Generating) (EC 2.5.1.-), encoded by WEY_RS19830.
- H+ + NADH + O2 + squalene → (S)-2,3-epoxysqualene + H2O + NAD+ in the cytosol. Squalene epoxidase (nad[c]), encoded by WP_071606004.1.

Subsystem: Cholesterol metabolism